blankName (saracardoso/Metabolic_Models): Exchange/demand reactions
Organism: Homo sapiens
1497 reactions.

reaction | equation | compartment | EC | gene rule | PMID
Transport of Myo-Inositol 1-Phosphate, Proton Symport | H+ [extracellular] + inositol-1-phosphate [extracellular] → H+ [cytosol] + inositol-1-phosphate [cytosol] | several | - | - | 8145081 Closed in the default model.
Boundary reactions, extracellular, both ways: benzo[a]pyrene; naphthalene; aflatoxin B1; trichloroethene; bromobenzene; 7,12-dimethylbenz[a]anthracene; 4-(n-nitrosomethylamino)-1-(3-pyridyl)-1-butanone; 1-nitronaphthalene; 1,1-dichloroethylene; 1,2-dibromoethane; TAG-extraction; propanoate; butyrate; valeric acid; hexanoic acid; octanoic acid; nonanoic acid; decanoic acid; glucose; linoleate; linolenate; phytanic acid; histidine; isoleucine; leucine; lysine; methionine; phenylalanine; threonine; tryptophan; valine; H2O; O2; VLDL; HDL; LDL; chylomicron remnant; VLDL remnant; HDL remnant; LDL remnant; CO2; alanine; asparagine; glutamine; tyrosine; cysteine; arginine; glycine; proline; serine; aspartate; glutamate; Pi; NH3; sulfate; urate; Fe2+; HCO3-; H+; choline; ethanolamine; glycerol; acetate; ornithine; sulfite; methylimidazoleacetic acid; 4-aminobutyrate; dopamine; noradrenaline; 5-hydroxy-L-tryptophan; adrenaline; Fe3+; D-aspartate; D-alanine; ethanol; 5-formyl-THF; H2S; 1-methylnicotinamide; thiamin-PPP; biotin; keratan sulfate I; keratan sulfate I, degradation product 1; keratan sulfate II (core 2-linked); keratan sulfate II (core 4-linked); chondroitin sulfate A (GalNAc4S-GlcA) proteoglycan; chondroitin sulfate B - dermatan sulfate (IdoA2S-GalNAc4S) proteoglycan; chondroitin sulfate C (GalNAc6S-GlcA) proteoglycan; chondroitin sulfate D (GlcNAc6S-GlcA2S) proteoglycan; chondroitin sulfate E (GalNAc4,6diS-GlcA) proteoglycan; hyaluronate; de-Fuc form of PA6; PA6; n2m2nmasn; sialyl-Tn antigen; disialyl-T antigen; estradiol-17beta 3-glucuronide; sarcosine; acetoacetate; pyruvate; (R)-3-hydroxybutanoate; L-lactate; D-lactate; mannose; xylitol; fructose; galactose; nicotinate; riboflavin; pyridoxine; pantothenate; folate; retinol; iodide; nitrite; chloride; alpha-tocopherol; alpha-tocotrienol; gamma-tocopherol; gamma-tocotrienol; ITP; dITP; ascorbate; thiamin; hydrogen-cyanide; homoserine; leukotriene F4; oxalate; lipoic acid; glucosamine; selenate; 2-acetyl-1-alkyl-sn-glycero-3-phosphocholine; 1-organyl-2-lyso-sn-glycero-3-phosphocholine; citrulline; D-xylose; glycophosphatidylinositol-(GPI)-anchored-protein-precursor; fatty acid pool; 13-cis-retinoyl-glucuronide; 25-hydroxyvitamin D2; calcidiol; 2-hydroxybutyrate; 2-methylcitrate; 3,4-dihydroxyphenylethyleneglycol; L-dopa; cGMP; L-3-amino-isobutanoate; D-3-amino-isobutanoate; 4-hydroxy-debrisoquine; 4-hydroxyphenylacetate; isocaproic-aldehyde; 4-pyridoxate.
Boundary reactions, extracellular, both ways: 5-alpha-dihydrotestosterone; 5alpha-dihydrotestosterone-glucuronide; 5alpha-dihydrotestosterone-sulfate; pentaglutamyl-folate(DHF); 5-hydroxy-omeprazole; 5-methyl-THF; hexaglutamyl-folate(DHF); heptaglutamyl-folate(DHF); L-arabitol; acetaldehyde; acetone; type III A glycolipid; type IIIAb; 3,8-LD1; disialylgalactosylgloboside; adenine; adenosine; ADP; ADP-ribose-2-phosphate; etiocholan-3alpha-ol-17-one 3-glucuronide; 1-alkyl-2-lysoglycerol-3-phosphocholine; AKG; beta-alanine; aldosterone; AMP; androsterone; androsterone-glucuronide; 20alpha-hydroxy-4-pregnen-3-one; aquacob(III)alamin; L-arabinose; bilirubin-bisglucuronoside; bilirubin; cAMP; beta-carotene; cys-gly; cholate; glycocholate; taurocholate; glycochenodeoxycholate; taurochenodeoxycholate; cholesterol; citrate; CO; creatine; cytosine; L-carnitine; cortisol; corticosterone; cytidine; deoxycytidine; debrisoquin; deoxyguanosine; dehydroascorbic acid; dehydroepiandrosterone sulfate; dihydrofolate; 2,6-dimethylheptanoyl-carnitine; dopamine-3-O-sulfate; deoxyuridine; aflatoxin B1-exo-8,9-epoxide; estradiol-17beta; 16-glucuronide-estriol; estrone-glucuronide; estrone 3-sulfate; formate; fucfucfucgalacglc13galacglcgal14acglcgalgluside heparan sulfate; 6-deoxy-L-galactose; gal-glcnac-gal-globoside; galgalfucfucgalacglcgalacglcgal14acglcgalgluside heparan sulfate; galgalgalthcrm heparan sulfate; globoside; GD1beta; (5-L-glutamyl)-L-amino acid; GDP; betaine; glycerate; GMP; GP1calpha; GQ1b; guanosine; GT1a; GSSG; GSH; GTP; H2O2; 4-hydroxy-17beta-estradiol; hypoxanthine; IMP; inositol; inosine; cystine; leukotriene B4; leukotriene C4; LTD4; leukotriene E4; limonene; methanol; L-metanephrine; methylglyoxal; NAD+; NADP+; nicotinamide; NO; norepinephrine sulfate; O2-; 9-O-acetylated-GD3; 9-O-acetylated-GT3; omeprazole; (1R,2S)-naphthalene 1,2-oxide; perillyl alcohol; phenylacetylglutamine; progesterone; prostaglandin D2; prostaglandin E1; prostaglandin E2; prostaglandin F2alpha; pyridoxamine; pyridoxal; ribitol; retinoate; retinoyl-glucuronide; ribose; (S)-3-sulfolactate; sphingosylphosphorylcholine; sphinganine-1-phosphate; sphingosine-1-phosphate; serotonin; succinate; sucrose; D-tagatose; taurine; thiocyanate; THF; thymidine; thyroxine; triiodothyronine; testosterone; testosterone glucuronide; thiosulfate; thromboxane A2; UDP; UMP; uracil; urea; uridine; UTP; vitamin D2; vitamin D3; 19-hydroxytestosterone; maltodecaose; XTP.
Boundary reactions, extracellular, both ways: estriol; etiocholanolone; D-ornithine; D-arginine; ADP-glucose; ADP-mannose; creatinine; glucose-1,6-bisphosphate; L-iduronic acid; agmatine; D-glucitol; G00086; orotate; pyridoxal-phosphate; xanthurenate; homovanillate; G00040; G00079; V3(NeuAc)2-Gb5Cer; coproporphyrin I; coproporphyrin III; gpi_sig; dgpi_prot heparan sulfate; dem2emgacpail_prot heparan sulfate; 3-deoxy-D-glycero-D-galacto-2-nonulosonic acid; eumelanin; mem2emgacpail_prot heparan sulfate; m3gacpail_prot heparan sulfate; spermine; dolichol; glycogen; adrenic acid; eicosanoate; arachidonate; ATP; DPA; DHA; 1,2-diacylglycerol-LD-TAG pool; dihomo-gamma-linolenate; omega-3-arachidonic acid; elaidate; (S)-Glycerate; palmitate; palmitolate; cerotic acid; histamine; margaric acid; lignocerate; gamma-linolenate; 1-acylglycerol-3P pool; nervonic acid; stearate; oleate; PC-LD pool; PE-LD pool; PG-CL pool; Phytanate; PS-LD pool; pentadecylic acid; retinyl-ester; stearidonic acid; (6Z,9Z,12Z,15Z,18Z,21Z)-THA; (6Z,9Z,12Z,15Z,18Z)-TPA; EPA; myristic acid; cis-vaccenic acid; cholesterol-ester pool; cholest-5-ene-3beta,7alpha,24(S)-triol; cholest-5-ene-3beta,7alpha,25-triol; 4-aminobutanal; CTP; dGMP; dGTP; DHAP; FAD; formaldehyde; glucose-1-phosphate; 3-keto-beta-D-galactose; lactose-6-phosphate; 3-ketolactose; uroporphyrinogen I; coproporphyrinogen I; GM1; PRPP; UDP-glucose; CDP; antitrypsin; MAM00186s; chitobiose; Chenodeoxycholate; taurolithocholate; glycolithocholate; tauroursodeoxycholate; glycoursodeoxycholate; sulfochenodeoxycholate; lithocholate; ursodeoxycholate; sulfoglycolithocholate; sulfotaurolithocholate; prostaglandin A1; prostaglandin A2; prostaglandin B2; prostaglandin E3; prostaglandin F1alpha; hypothiocyanite; Cyanosulfurous Acid Anion; Cyanate; 2,3-cyclic-UMP; 3-UMP; kinetensin; kinetensin 1-7; nitryl-chloride; gamma-CEHC-glucuronide; gamma-carboxyethyl-hydroxychroman; ceramide pool; alloxan; hepoxilin A3; 3-Hydroxy Butyryl Carnitine; 3-Hydroxydodecanoylcarnitine; 3-Hydroxydecanoylcarnitine; 3-Hydroxyhexadecenoylcarnitine; 3-Hydroxyhexadecanoylcarnitine; 3-Hydroxy-Isovaleryl Carnitine; 3-Hydroxyoctadecadienoylcarnitine; 3-Hydroxyoctadecanoyl Carnitine; 3-Hydroxy-Tetradecanoyl Carnitine; 3-Hydroxy Tetradecenoyl-7-Carnitine; 3-Hydroxy Trans7,10-Hexadecadienoyl Carnitine; 3-Hydroxy Trans5,8Tetradecadienoyl Carnitine; Decanoyl Carnitine; Sebacoyl Carnitine; Dodecanedioyl Carnitine; Hexadecanedioic Acid Mono-L-Carnitine Ester; O-butanoylcarnitine; Tiglyl Carnitine; Glutaryl Carnitine; Hexanoyl Carnitine; Adipoyl Carnitine; L-octanoylcarnitine; Suberyl Carnitine; cis-erucic acid; behenic acid; Docosanedioicacid; Isovaleryl Carnitine; trans-4-hydroxy-L-proline; carnosine; 3alpha,12alpha-dihydroxy-5beta-cholanate; Glycylsarcosine; Leucylleucine; taurodeoxycholate.
Boundary reactions, extracellular, both ways: FMN; ubiquinone; ubiquinol; 4-hydroxyphenylpyruvate; 3-methyl-2-oxobutyrate; 2-oxo-3-methylvalerate; 4-methyl-2-oxopentanoate; 5-oxoproline; SAH; anthranilate; 2-phospho-D-glycerate; 5-hydroxyindoleacetate; phosphocholine; L-cystathionine; dimethylglycine; ethanolamine-phosphate; sn-glycerol-3-PC; glyceraldehyde; guanidinoacetate; homocysteine; isocitrate; 4-hydroxy-2-quinolinecarboxylic acid; L-2-aminoadipate; kynurenine; PEP; quinolinate; xanthosine; 3-phospho-D-glycerate; 3-hydroxyanthranilate; UDP-glucuronate; 3-hydroxy-L-kynurenine; sn-glycerol-3-phosphate; argininosuccinate; O-acetylcarnitine; O-propanoylcarnitine; (6Z,9Z)-octadecadienoylcarnitine; octadecenoylcarnitine(5); stearoylcarnitine; L-palmitoylcarnitine; palmitoleoyl-carnitine; 8,9-EET; 12(S)-HPETE; 15(S)-HPETE; 15-Keto-Prostaglandin F2A; 4-hydroxyphenyllactate; 3-hydroxyisobutyrate; hydracrylate; 3-(3-Hydroxy-Phenyl)Propionate Hydroxy Derivative Glucuronide; 3-Methylhistidine; 4-acetamidobutanoate; gamma-butyrobetaine; dihydrothymine; 5,6-Dihydrouracil; provitamin D3; Acetyl-Glycine; N-acetylornithine; Adipic Acid; SAM; biliverdin; (S)-2-aminobutanoate; N-acetylmethionine; 13(S)-HPODE; 5(S)-HETE; prostaglandin J2; lipoxin A4; anandamide; 5,6-EET; 11,12-EET; 14,15-EET; 9(10)-EpOME; 12(13)-EpOME; 6-oxo-prostaglandin F1alpha; N-acetyl-L-alanine; beta-hydroxy-beta-methylbutyrate; 3-O-methyldopa; 6-trans-LTB4; 15(S)-HETrE; 15-deoxy-PGD2; androsterone sulfate; 15(S)-HEPE; leukotriene B5; 14,15-DiHETE; cortisone; Dodecanedioic Acid; (9E)-octadecenoylcarnitine; methylmalonate; Hexadecanediocacid; homogentisate; Homocitrulline; hexanoyl-CoA; linoleic-carnitine; L-pipecolate; (R)-mevalonate; L-hydroxylysine; Sebacicacid; Suberic Acid; N6,N6,N6-trimethyl-L-lysine; tetradecenoylcarnitine(5); thromboxane B2; urocanate; 10-HETE; 1-Vaccenoyl-Cholesterol, Cholesterol-Ester (18:1, Delta 11); 1-Linoleoyl-Cholesterol, Cholesterol-Ester (18:2, Delta 9, 12); 1-Gamma-Linolenoyl-Cholesterol, Cholesterol-Ester (18:3, Delta 6, 9, 12); Cholesteryl Arachidonate, Cholesterol-Ester (20:4, Delta 5,8,11,14); 1-Timnodnoyl-Cholesterol, Cholesterol-Ester (20:5, Delta 5,8,11,14,17); Cholesteryl Docosahexanoate, Cholesterol-Ester (22:6, Delta 4,7,10,13,16,19); 3-(3-Hydroxy-Phenyl)Propionate; 3-methoxytyramine; 5-aminolevulinate; D-Arabitol; allantoin; cis-gondoic acid; lauric acid; glycolate; phenylacetate; 3-phosphoserine; (9E)-tetradecenoic acid; hippurate; benzoate; P-Cresol; P-Cresol Sulfate; normetanephrine; 16alpha-hydroxyestrone; retinal; maltotetraose; L-Prolinylglycine; dihydrobiopterin; tetrahydrobiopterin; Lysyl-Lysyl-Lysine; SM pool; L-Homocystine; F1alpha; N-acetylgalactosamine; N-acetylneuraminate; creatine-phosphate; azelaic acid; glycogenin G4G4; 3alpha,7alpha-dihydroxy-5beta-cholestanate; 3alpha,7alpha,12alpha-trihydroxy-5beta-cholestanate; 7alpha-hydroxycholest-4-en-3-one; 7alpha,12alpha-dihydroxycholest-4-en-3-one; 7-Ketolithocholate; 2-oxobutyrate; D-gluconic acid; fumarate; Glycylproline; malate; PPi; indoleacetate.
Boundary reactions, extracellular, both ways: NH4+; galactitol; glucuronate; putrescine; spermidine; xanthine; 4-hydroxybenzoate; 3,4-dihydroxyphenylacetate; phenylpyruvate; tyramine; 2-hydroxyphenylacetate; lanosterol; vanillylmandelate; glyoxalate; isovalerylglycine; Succinylacetone; 2-Hydroxy-Isovalerate; 2-Methyl-3-Hydroxy-Valerate; 3-Hydroxy-3-Methyl-Glutarate; 3-Hydroxy-Glutarate; 3-Hydroxy-Adipate; 3-Hydroxy-Sebacic Acid; 3-Hydoxy-Suberic Acid; 4-Hydroxy-Butyrate; 7Z,10Z-Hexadecadienoic Acid; (Z,Z,Z)-7,10,13-Hexadecatrienoic Acid; Trans-Delta-2-Heptadecanoic Acid; 5,8,11,14,17-Eicosapentenoic Acid; N-acetyl-L-cysteine; 4-coumarate; 15(R)-HEPE; ecgonine-methyl ester; 12-hydroxy-arachidonate; 18-hydroxy-arachidonate; squalene; 5-guanidino-2-oxopentanoate; 4-androstene-3,17-dione; dehydroepiandrosterone; 5alpha-androstane-3,17-dione; 5alpha-androstane-3alpha,17beta-diol; estrone; 2-hydroxyestrone; 2-methoxyestradiol-17beta; 21-hydroxyallopregnanolone; 11-deoxycortisol; 11-deoxycorticosterone; pregnenolone; allopregnanolone; 17alpha-hydroxyprogesterone; 17alpha-hydroxypregnenolone; 5alpha-pregnane-3,20-dione; pregnenolone sulfate; 17alpha-hydroxypregnenolone sulfate; 24-hydroxycholesterol; 26-hydroxycholesterol; 25-hydroxycholesterol; desmosterol; cholesterol-sulfate; 3-iodo-L-tyrosine; 3,5-diiodo-L-tyrosine; 13-cis-retinoate; 9-cis-retinoate; 2,5-dihydroxybenzoate; 3,4-dihydroxymandelate; formyl-N-acetyl-5-methoxykynurenamine; peroxynitrite; (18R)-HEPE; 5(S)-HEPE; 5,15-DiHETE; 11-dehydro-thromboxane B2; 4-hydroxy-2-nonenal; homocysteine-thiolactone; gamma-glutamyl-cysteine; N8-acetylspermidine; 5-methoxytryptophol; melatonin; 6-hydroxymelatonin; picolinic acid; salsolinol; uroporphyrin I; N-methylhistamine; porphobilinogen; 1,3-diaminopropane; methylamine; propane-1,2-diol; L-xylulose; D-xylulose; malonic-dialdehyde; sphingosine; hexadecenoylcarnitine(9); imidazole-4-acetate; 5-hydroxytryptophol; 5,10-methylene-THF; protoporphyrin; aminoacetone; quinonoid dihydrobiopterin; sphinganine; selenomethionine; N1-acetylspermidine; calcitriol; pristanic acid; 12,13-hydroxyoctadec-9(z)-enoate; 9,10-hydroxyoctadec-12(Z)-enoate; fructose-1,6-bisphosphate; cocaine; 5-amino-2-oxopentanoic acid; apoC1; apoE; Dopamine 4-O-Sulphate; Dopamine-4-O-Glucuronide; Dopamine-3-O-Glucuronide; 5-S-glutathionyl-dopamine; GD3; glucosylceramide pool; GM3; CMP-N-acetylneuraminate; 3,4-Dihydroxyphenylethanol; PI pool; 12(S)-HHT; 5-S-glutathionyl-L-dopa; 5-S-Cysteinylglycine Dopa; Galactosyl Glucosyl Ceramide; Ganglioside Gm1; NADH; Ursodeoxycholic acid 3-sulfate; 12-HT or M-VI, 12-hydroxy tacrolimus; 1,4-Dihydroxy-midazolam; 2-hydroxy-atorvastatin-lactone-glucuronide; 3'-S-hydroxy-pravastatin; 3'-S-hydroxy-pravastatin-tetranor; 4-hydroxy-atorvastatin-lactone / para-hydroxy-atorvastatin lactone; acetaminophen/paracetamol; allopurinol; AM19 (cyclosporine); AM9 (cyclosporine); atorvastatin-lactone; cyclosporine; deoxy-fluvastatin-dinor; desacyl dehydro-pravastatin; fluvastatin; ibuprofen-R; Midazolam; acid metabolite of nifedipine; hydroxy metabolite of nifedipine; oxypurinol; pravastatin; sulphate-conjugate-acetaminophen; Tacrolimus; taurine conjugate of S-ibuprofen; 2-arachidonoylglycerol.
Boundary reactions, extracellular, both ways: TAG-chylomicron pool; 1,2-diacylglycerol-chylomicron pool; fatty acid-chylomicron pool; fatty acid-VLDL pool; 1-acylglycerol-VLDL pool; (10Z)-heptadecenoic acid; (11Z,14Z,17Z)-eicosatrienoic acid; (13Z)-eicosenoic acid; (13Z,16Z)-docosadienoic acid; (7Z)-tetradecenoic acid; 10,13,16-docosatriynoic acid; 12,15,18,21-tetracosatetraenoic acid; 13,16,19-docosatrienoic acid; 8,11-eicosadienoic acid; 9-eicosenoic acid; cis-cetoleic acid; henicosanoic acid; mead acid; physeteric acid; tricosanoic acid; retinyl palmitate; biomass; chenodiol; LacCer pool; steroids; xenobiotics; arachidonate derivatives; 1,2-diacylglycerol-LD-PC pool; dehydrocholic acid; omega-muricholic acid; taurohyocholic acid; glycohyocholic acid; glycohyodeoxycholic acid; glycodehydrocholic acid; hyocholic acid; tauro-omega-muricholic acid; taurodehydrocholic acid.
Boundary reactions, extracellular, closed by default: chylomicron; SMCFA-blood-pool; heptylic acid; undecylic acid; NEFA blood pool in; NEFA blood pool out; phospholipids extracellular pool; PNP; lactose; thiamin-P; heme; dihydroneopterin; biocytin; heparan sulfate proteoglycan; hyaluronan biosynthesis, precursor 1; LPL; ADP-ribose; chitin-component; 10-formyl-THF; 10-formyl-THF-glu(5); 10-formyl-THF-glu(6); 10-formyl-THF-glu(7); 24R,25-dihyoxyvitamin D2; (24R)-24,25-dihydroxycalciol; 4-nitrocatechol; 4-hydroxy-tolbutamide; 4-nitrophenyl-sulfate; pentaglutamyl-folate(THF); 6beta-hydroxytestosterone; hexaglutamyl-folate(THF); heptaglutamyl-folate(THF); N-acetylglucosamine; acetylcholine; sialyl(1,3)-sialyl(2,6)-galactosylgloboside; sialyl(2,3)-sialyl(2,6)-galactosylgloboside; VI3NeuAc-nLc6Cer; antipyrine; alpha-pinene-oxide; (+)-alpha-pinene; bilirubin-monoglucuronoside; (-)-trans-carveol; CMP; coumarin; deoxyadenosine; digalactosylceramidesulfate; deoxyinosine; edaravone; deoxyribose; ebastine; hydroxylated-ebastine; III3Fuc-nLc6Cer; glycolipid; fucacgalfucgalacglcgalgluside heparan sulfate; IV3NeuAc,III3Fuc-nLc4Cer; IV3Neu5Ac,III4Fuc-Lc4Cer; fucfuc132galacglcgal14acglcgalgluside heparan sulfate; fucfucfucgalacglcgal14acglcgalgluside heparan sulfate; lacto-N-fucopentaosyl-III-ceramide; fucgalfucgalacglcgalgluside heparan sulfate; fucosyl-galactosylgloboside; galfuc12gal14acglcgalgluside heparan sulfate; galfucgalacglcgal14acglcgalgluside heparan sulfate; GD1c; GP1c; GQ1balpha; guanine; umbelliferone; 6-hydroxypaclitaxel; IDP; leukotriene A4; maltose; maltotriose; 3-mercaptolactate-cysteine-disulfide; nifedipine; hydroxy-nifedipine; hydroxide; [protein]-L-lysine; starch structure 1; starch structure 2; paclitaxel; thymine; tolbutamide; trehalose; 3,5,3-triiodothyronine-4-sulfate; testosterone sulfate; tyramine-O-sulfate; 12-hydroxydodecanoic acid; 14-hydroxytetradecanoic acid; 16-hydroxyhexadecanoic acid; galactosylglycerol; phenylacetylglycine; itaconate; D-ribulose; hyodeoxycholate; glycodeoxycholate; 4-nitrophenyl-phosphate; 5-L-gamma-glutamyl; G00022; G00032; N-acetyl-D-mannosamine; spermine dialdehyde; G00082; G00083; n5m2masn; glcnac-alpha-1,4-core 2; core 5; core 7; core 8; 4-hydroxyretinoic acid; albumin; Fatty Acid 9-Cis-Retinol; ceramide-1P pool; (4Z,7Z,10Z,13Z,16Z)-DPA; Ley Glycolipid; Leb Glycolipid; glycogenin G4G7; Glycogen, Structure 4 (Glycogenin-1,6-{2[1,4-Glc], [1,4-Glc]}); Glycogen, Structure 5 (Glycogenin-2[1,4-Glc]); (6Z,9Z)-octadecadienoic acid; 2-lysolecithin pool; TAG-VLDL pool; (9Z,12Z,15Z,18Z,21Z)-TPA; (9Z,12Z,15Z,18Z)-TTA; cholest-5-ene-3beta,7alpha,27-triol; 6-[(1S,2R)-1,2-dihydroxy-3-triphosphooxypropyl]-7,8-dihydropterin; glycerone; dTMP; dTTP; isomaltose; gamma-glutamyl-beta-cyanoalanine; gamma-glutamyl-3-aminopropiononitrile; GM2; prostaglandin H2; prostaglandin I2; dTDP; L-3-cyanoalanine; antichymotrypsin; apoA1; fibrinogen; haptoglobin; plasminogen; prothrombin; reverse triiodthyronine; prostaglandin B1; prostaglandin C1; prostaglandin C2; prostaglandin G2; malonyl-CoA; eicosanoyl-CoA; CoA.
Boundary reactions, extracellular, closed by default: 3-oxodocosanoyl-CoA; spermine monoaldehyde; spermidine monoaldehyde 2; spermidine dialdehyde; spermidine monoaldehyde 1; maltopentaose; beta-casomorphin; beta-casomorphin (1-6); neocasomorphin; neocasomorphin (1-5); apelin-13; apelin-(1-12); maltoheptaose; maltononaose; kinetensin 1-8; neuromedin N; neuromedin N(1-4); kinetensin 1-3; kinetensin 4-8; N-acetyl-seryl-aspartyl-lysyl-proline; N-acetyl-seryl-aspartate; lysyl-proline; hypochlorite; UDP-galactose; D-galactosyl-N-acylsphingosine; alpha-CEHC-glucuronide; 3-carboxy-alpha-chromanol; Malonyl Carnitine; Succinyl Carnitine; Lauroyl Carnitine; Tetradecadienoyl Carnitine; D-alanyl-D-alanine; Beta-Glucans; Beta Glucan-Glycocholate Complex; Beta Glucan-Taurocholic Acid Complex; Beta Glucan-Taurodeoxycholic Acid Complex; Glycyl-Glycine; Gums; Guar Gum-Deoxyxholic Acid Complex; Guar Gum-Glycocholate Complex; Guar Gum-Taurocholic Acid Complex; Leucyl-Glycine; Pectin; Pectin-Deoxycholic Acid Complex; Pectin-Glycocholate Complex; Pectin-Taurocholic Acid Complex; Psyllium; Psillium-Glycocholic Acid Complex; Psyllium-Taurocholic Acid Complex; Psyllium-Taurodeoxycholic Acid Complex; S-Sulfo-L-Cysteine; cysteamine; dephospho-CoA; hypotaurine; phosphopantetheine; pantetheine; 5-methylthioadenosine; AICAR; N-carbamoyl-L-aspartate; 3-ureidopropionate; dCMP; xanthosine-5-phosphate; nicotinate ribonucleotide; orotidine-5-phosphate; 3-Methyl-Thio-Propionate; 21-hydroxypregnenolone; 2-oxoadipate; 3-ureidoisobutyrate; 5(S)-HPETE; Acetyl-L-Lysine; Acetyl-Threonine; 2-Hydroxyadipic Acid; 19-Hydroxyandrost-4-Ene-3,17-Dione; lipoxin B4; N-acetyl-L-asparagine; 5,12,20-TriHETE; N-formimino-L-glutamate; homocarnosine; 20-COOH-LTB4; 20-OH-LTB4; inositol-1-phosphate; N-acetyl-L-aspartate; N-(omega)-hydroxyarginine; saccharopine; Cia-5,8, Tetradecadienoic Acid; threonate; Acetyl Isoleucine (Chemspider Id: 9964364); N-Acetylleucine; Acetylhomoserine; Phenylacetylglycine_phacgly; N-acetyl-L-glutamate; Glycerol 2-Phosphate; L-cysteate; OAA; Phenyllactate; Alanyl-Arginyl-Cysteine; Alanyl-Arginyl-Glycine; Alanyl-Asparaginyl-Leucine; Alanyl-Glycyl-Lysine; Alanyl-Histidyl-Alanine; Alanyl-Lysine-Threonine; Arginyl-Alanyl-Alanine; Arginyl-Alanine-Phenylalanine; Arginyl-Alanyl-Threonine; Arginyl-Arginine; Arginyl-Arginyl-Lysine; Arginyl-Arginyl-Metheonine; Arginyl-Cystinyl-Glycine; Arginyl-Cystinyl-Serine; Arginyl-Glutamyl-Glutamate; Arginyl-Glutamyl-Proline; Arginyl-Glycyl-Glycine; Arginyl-Histidyl-Threonine; Arginyl-Leucyl-Phenylalanine; Arginyl-Lysyl-Aspartate; Arginyl-Phenylalanine-Arginine; Arginyl-Prolyl-Methionine; Arginyl-Prolyl-Threonine; Arginyl-Seryl-Serine; Argtyrval; Arginyl-Valyl-Cysteine; Arginyl-Valyl-Tryptophan; Asparaginyl-Asparaginyl-Arginine; Asparaginyl-Cysteinyl-Cysteine; Asparaginyl-Methionyl-Proline; Asparaginyl-Phenylalanyl-Aspartate; Asparaginyl-Phenylalanyl-Cysteine; Asparaginyl-Tyrosyl-Glycine; Asparaginyl-Tyrosyl-Phenylalanine; Asparaginyl-Tyrosyl-Threonine; Asparaginyl-Alanyl-Arginine; Aspartyl-Asparaginyl-Glutamate; Aspartyl-Glutamate; Aspartyl-Glutamyl-Proline; Aspartyl-Glutamyl-Tryptophan; Aspartyl-Histidyl-Cysteine; Aspartyl-Histidyl-Proline; Aspartyl-Lysyl-Glutamate; Aspartyl-Lysyl-Histidine; Aspartyl-Methionyl-Aspartate; Aspartyl-Prolyl-Lysine; Aspartyl-Valyl-Asparagine; Cystyl-Asparaginyl-Methionine; Cystyl-Aspartyl-Phenylalanine; Cystyl-Cysteine; Cystyl-Glutaminyl-Methionine; Cystyl-Glutamyl-Histidine; Cystyl-Glutamyl-Tryptophan; Cystyl-Leucyl-Threonine; Cystyl-Seryl-Methionine.
Boundary reactions, extracellular, closed by default: Cystyl-Tyrosyl-Asparagine; Glutaminyl-Asparaginyl-Glutamine; Glutaminyl-Histidyl-Histidine; Glutaminyl-Histidyl-Lysine; Glutaminyl-Lysyl-Lysine; Glutaminyl-Lysyl-Tryptophan; Glutaminyl-Prolyl-Glutamate; Glutaminyl-Tryptophanyl-Glutamate; Glutaminyl-Tyrosyl-Leucine; Glutaminyl-Arginyl-Leucine; Glutaminyl-Asparaginyl-Leucine; Glutamyl-Glutamate; Glutamyl-Isoleucyl-Lysine; Glutamyl-Leucine; Glutamyl-Methionine; Glutamyl-Methioninyl-Histidine; Glutamyl-Threonine; Glutamyl-Threonyl-Lysine; Glutamyl-Tryptophanyl-Alanine; Glycyl-Histidyl-Asparagine; Glycyl-Histidyl-Lysine; Glycyl-Lysyl-Cysteine; Glycyl-Lysyl-Phenylalanine; Glycyl-Tyrosyl-Lysine; Glycyl-Valyl-Histidine; Histidyl-Arginyl-Cysteine; Histidyl-Arginyl-Serine; Histidyl-Aspartate; Histidyl-Cystyl-Cysteine; Histidyl-Glutaminyl-Alanine; Histidyl-Glutamate; Histidyl-Glutamyl-Glutamine; Histidyl-Lysyl-Lysine; Histidyl-Histidyl-Lysine; Histidyl-Lysyl-Alanine; Histidyl-Lysyl-Glutamate; Histidyl-Lysyl-Isoleucine; Histidyl-Lysyl-Threonine; Histidyl-Lysyl-Valine; Histidyl-Methionine; Histidyl-Methionyl-Glutamine; Histidyl-Phenylalanyl-Arginine; Histidyl-Prolyl-Lysine; Histidyl-Tryptophanyl-Histidine; Isoleucyl-Arginyl-Isoleucine; Isoleucyl-Asparaginyl-Histidine; Isolecyl-Aspartate; Isolecyl-Glutaminyl-Glutamate; Isolecyl-Glycyl-Arginine; Isolecyl-Prolyl-Lysine; Isolecyl-Seryl-Arginine; Isolecyl-Tryptophanyl-Tyrosine; Leucyl-Alanyl-Arginine; Leucyl-Asparaginyl-Aspartate; Leucyl-Aspartyl-Lysine; Leucyl-Leucyl-Tryptophan; Leucyl-Proline; Leucyl-Prolyl-Arginine; Leucyl-Seryl-Tryptophan; Leucyl-Tryptophan; Leucyl-Tryptophanyl-Arginine; Leucyl-Tyrosyl-Tyrosine; Leucyl-Valine; Lysyl-Arginyl-Leucine; Lysyl-Cysteinyl-Histidine; Lysyl-Glutaminyl-Phenylalanine; Lysyl-Glutamyl-Glutamate; Lysyl-Phenylalanyl-Isoleucine; Lysyl-Tryptophanyl-Arginine; Lysyl-Tyrosyl-Isoleucine; Lysyl-Valyl-Phenylalanine; Lysyl-Valyl-Tryptophan; Methionyl-Arginyl-Leucine; Methionyl-Asparaginyl-Tyrosine; Methionyl-Glutaminyl-Tyrosine; Methionyl-Glycyl-Arginine; Methionyl-Histidyl-Lysine; Methionyl-Methionyl-Isoleucine; Methionyl-Phenylalanyl-Arginine; Methionyl-Tryptophanyl-Phenylalanine; Phenylalanyl-Asparaginyl-Methionine; Phenylalanyl-Aspartate; Phenylalanyl-Glutaminyl-Phenylalanine; Phenylalanyl-Leucine; Phenylalanyl-Leucyl-Aspartate; Phenylalanyl-Leucyl-Histidine; Phenylalanyl-Lysyl-Alanine; Phenylalanyl-Lysyl-Proline; Phenylalanyl-Phenylalanine; Phenylalanyl-Phenylalaninyl-Asparagine; Phenylalanyl-Phenylalaninyl-Threonine; Phenylalanyl-Prolyl-Arginine; Phenylalanyl-Seryl-Tryptophan; Phenylalanyl-Threonyl-Lysine; Phenylalanyl-Tryptophanyl-Leucine; Phenylalanyl-Tyrosine; Phenylalanyl-Tyrosinyl-Glutamine; Phenylalanyl-Tyrosinyl-Lysine; Prolyl-Arginyl-Aspartate; Prolyl-Arginyl-Cysteine; Prolyl-Asparaginyl-Cysteine; Prolyl-Cysteine; Prolyl-Glutaminyl-Proline; Prolyl-Glutamatsyl-Lysine; Prolyl-Histidine; Prolyl-Histidyl-Tyrosine; Prolyl-Leucyl-Arginine; Prolyl-Lysyl-Proline; Prolyl-Phenylalanine; Prolyl-Prolyl-Arginine; Prolyl-Prolyl-Proline; Prolyl-Tryptophanyl-Lysine; Prolyl-Tryptophanyl-Threonine; Prolyl-Valyl-Glutamine; Seryl-Arginyl-Alanine; Seryl-Arginyl-Tryptophan; Seryl-Cysteinyl-Arginine; Seryl-Glycyl-Glutamate; Seryl-Lysyl-Histidine; Seryl-Phenylalanyl-Lysine; Seryl-Tryptophanyl-Histidine; Threonyl-Arginyl-Tyrosine; Threonyl-Asparaginyl-Tyrosine; Threonyl-Glutaminyl-Glutamate; Threonyl-Glutaminyl-Tyrosine; Threonyl-Histidinyl-Histidine; Threonyl-Isoleucyl-Arginine; Threonyl-Methionyl-Arginine; Threonyl-Phenylalanyl-Arginine; Threonyl-Seryl-Arginine; Threonyl-Threonyl-Arginine; Threonyl-Tyrosyl-Methionine; Tryptophanyl-Alanyl-Proline; Tryptophanyl-Arginyl-Alanine; Tryptophanyl-Aspartyl-Aspartate; Tryptophanyl-Glutaminyl-Glutamine; Tryptophanyl-Glutamyl-Glycine; Tryptophanyl-Glutamyl-Leucine; Tryptophanyl-Glutamyl-Proline; Tryptophanyl-Glutamyl-Tyrosine; Tryptophanyl-Glycyl-Leucine; Tryptophanyl-Glycyl-Phenylalanine; Tryptophanyl-Glycyl-Valine; Tryptophanyl-Histidyl-Methionine; Tryptophanyl-Isoleucyl-Lysine; Tryptophanyl-Isoleucyl-Tryptophan; Tryptophanyl-Leucyl-Valine; Tryptophanyl-Lysine; Tryptophanyl-Methionyl-Arginine; Tryptophanyl-Methionyl-Valine.
Boundary reactions, extracellular, closed by default: Tryptophanyl-Phenylalanine; Tryptophanyl-Prolyl-Glycine; Tryptophanyl-Prolyl-Leucine; Tryptophanyl-Prolyl-Valine; Tryptophanyl-Seryl-Tyrosine; Tryptophanyl-Threonyl-Glutamate; Tryptophanyl-Threonyl-Isoleucine; Tryptophanyl-Threonyl-Tyrosine; Tryptophanyl-Tyrosyl-Glutamine; Tryptophanyl-Tyrosyl-Tyrosine; Tryptophanyl-Valyl-Aspartate; Tyrosyl-Alanine; Tyrosyl-Alaninyl-Phenylalanine; Tyrosyl-Arginyl-Glutamate; Tyrosyl-Arginyl-Serine; Tyrosyl-Aspartyl-Arginine; Tyrosyl-Cysteinyl-Glycine; Tyrosyl-Cysteinyl-Threonine; Tyrosyl-Glutamate; Tyrosyl-Leucyl-Arginine; Tyrosyl-Phenylalanyl-Tyrosine; Tyrosyl-Threonine; Tyrosyl-Tryptophanyl-Phenylalanine; Tyrosyl-Tyrosine; Tyrosyl-Valyl-Methionine; Valyl-Arginyl-Glycine; Valyl-Histidyl-Asparagine; Valyl-Leucyl-Phenylalanine; Valyl-Lysyl-Tyrosine; Valyl-Phenylalanyl-Arginine; Valyl-Prolyl-Tryptophan; Valyl-Seryl-Arginine; Valyl-Tryptophanyl-Phenylalanine; Valyl-Tryptophanyl-Valine; Valyl-Valine; Tryptophanyl-Glycyl-Aspartate; Hexanoate (N-C6:0); core 4; glcnac-alpha-1,4-core 1; de-Fuc form of PA6 (wo peptide linkage); cis-aconitate; O-methylhippurate; 5beta-cholestane-3alpha,7alpha,26-triol; Glycylleucine; Glycyl-Phenylalanine; D-glucarate; maltohexaose; 2-methylbutyrylglycine; 3-methylcrotonoylglycine; N-Acetyl-Tyrosine; Vanil-Lactate; N-Acetylvanilalanine; 2-Hydroxy-3-Methyl-Valerate; 2-Methyl-3-Hydroxy-Butyrate; 3-Methyl-Glutaconate; 3-Methyl-Glutarate; Propionyl-Glycine; Mevalonate-Lactone; Tiglyl Glycine; Glutaconate; 3-Hydroxyisovaleric Acid; 5-Hydroxyhexanoic Acid; 7-Hydroxy-Octanoate; Ethylmalonic Acid; Hexanoyl-Glycine; Methyl-Succinate; Suberyl-Glycine; Trans,Cis,Cis-2,11,14-Eicosatrienoic Acid; isobutyrylglycine; succinate semialdehyde; 16alpha-hydroxydehydroepiandrosterone; 2-hydroxyestradiol-17beta; 2-methoxyestrone; cholesterol-ester-palm; 15-deoxy-prostaglandin J2; tryptamine; N-methylsalsolinol; S-adenosylmethioninamine; apoB100; apoC2; apoC3; 4-S-Glutathionyl-5,6-Dihydroxyindoline; 5-S-Cysteinyldopamine; 6,7-dihydroxy-1,2,3,4-tetrahydroisoquinoline; 1,2-dehydrosalsolinol; GD2; GD1a; 5-S-cysteinyldopa; GA1; GM1b; GD1b; GT1b; 3-Dehydrochenodeoxychollyc acid; 7oxo-3alpha-hydroxy-5beta-cholan-24-oic acid; 3-Dehydrocholic acid; 3oxo-7alpha,12alpha-Dihydroxy-5beta-cholan-24-oic acid; 3-dehydro-Deoxycholate; 3-dehydro-Lithocholate; Cholic acid-24glucuronide, CA-24G; Cholic acid 3-sulfate; Chenodeoxycholic acid-24glucuronide, CDCA-24G; Chenodeoxycholic acid-3glucuronide, CDCA-3G; Deoxycholic acid-24glucuronide, CDA-24G; Deoxycholic acid-3glucuronide, CDA-3G; Deoxycholic acid 3-sulfate; Glycocholic acid 3-sulfate; Glycochenodeoxycholic acid 3-sulfate; Glycodeoxycholic acid 3-sulfate; Glycoursodeoxycholic acid 3-sulfate; Hyocholic acid-24glucuronide, HCA-24G; Hyocholic acid-6glucuronide, HCA-6G; Hyodeoxycholic acid-24glucuronide, HDCA-24G; Hyodeoxycholic acid-6glucuronide, HDCA-6G; Hyocholic acid; gamma-Muricholate; Lithocholic acid-24glucuronide, CDCA-24G; Lithocholic acid-3glucuronide, CDCA-3G; Lithocholic acid 3-sulfate; Taurocholic acid 3-sulfate; Taurochenodeoxycholic acid 3-sulfate; Taurodeoxycholic acid 3-sulfate; Taurohyocholic acid; N-(3alpha,6alpha,7alpha-Trihydroxy-5beta-cholan-24-oyl)taurine; Tauroursodeoxycholic acid 3-sulfate; 13,31-O-Didesmethyl-tacrolimus; 13-O-desmethyl tacrolimus, 13-DMT or M-I; 13,15-O-didesmethyl tacrolimus; 15,31-O-Didesmethyl-tacrolimus; 15-DMT or M-III, 15-O-desmethyl tacrolimus; 1-hydroxy S-ibuprofen; 1-hydroxy S-ibuprofen-glucuronide; 1'-OH-midazolam-glucuronide; 1'-OH-midazolam; 2-hydroxy-atorvastatin-acid / ortho-hydroxy-atorvastatin acid; 2-hydroxy-atorvastatin-acyl-glucuronide; 2-hydroxy-atorvastatin-lactone / ortho-hydroxy-atorvastatin lactone; 2-hydroxy-R-ibuprofen; 2-hydroxy-S-ibuprofen; 2-hydroxy S-ibuprofen-glucuronide; 31-DMT or M-II, 31-O-desmethyl tacrolimus; 3'-alpha,5'beta-dihydroxy-pravastatin / 3'-alpha5'beta6'beta-trihydroxy pravastatin; 3',5'-dihydrodiol-simvastatin-lactone form; 3-hydroxy R-ibuprofen; 3-hydroxy S-ibuprofen; 3-hydroxy S-ibuprofen-glucuronide; 3''-hydroxy-lovastatin acid form; 3'-hydroxy-simvastatin-acid form; 3-alpha-iso-pravastatin; 3-hydroxy-acetaminophen; 4-beta-OH-gliclazide; 4-hydroxy-atorvastatin-acid / para-hydroxy-atorvastatin acid; 4-OH-midazolam-glucuronide; 4-OH-midazolam; 3-keto-5,6,-dihydroxy-pravastatin.
Boundary reactions, extracellular, closed by default: 5,6-epoxy-3-alpha-iso-pravastatin; 5-hydroxy-fluvastatin; 5-hydroxy-fluvastatin-glucuronide; 6-alpha-OH-gliclazide; 6-beta-OH-gliclazide; 6-beta-OH-gliclazide-glucuronide; 6'-beta-carboxy-simvastatin-acid form; 6-epipravastatin; 6'-beta-hydroxy-lovastatin lactone form; 6'-beta-hydroxy-methyl-simvastatin-acid form; 6'-beta-hydroxy simvastatin acid; 6'-exomethylene-lovastatin-acid form; 6'-exomethylene-lovastatin lactone form; 6-hydroxy-fluvastatin; 6-hydroxy-fluvastatin-glucuronide; 7-alpha-OH-gliclazide; 7-beta-OH-gliclazide; 7-beta-OH-gliclazide-glucuronide; 7-hydroxy-3-alpha-iso-pravastatin; Acetaminophen glucuronide; acetaminophen-glutathione-conjugate; AM1A4N (cyclosporine); AM1Ac (cyclosporine); AM1A (cyclosporine); AM1AL (cyclosporine); AM1c4N9 (cyclosporine); AM1c9 (cyclosporine); AM1c (cyclosporine); AM1c-glucuronide (cyclosporine); AM1 (cyclosporine); AM4N9 (cyclosporine); AM4N (cyclosporine); atorvastatin-acid; R-carboxy ibuprofen; S-carboxy ibuprofen; S-carboxy ibuprofen glucuronide; carboxy-gliclazide; cerivastatin; cerivastatin-M1; cerivastatin-M23; cerivastatin-M24; cyclosporine-sulphate; cysteine-conjugate-acetaminophen; N-desisopropyl-fluvastatin; dehydro-gliclazide; 31-O-Desmethyl,19-Hydroxy,37, 39-Epoxy-tacrolimus; des-isopropyl-dihydro-fluvastatin-tetranor; des-isopropyl-dihydro-fluvastatin-tetranor-glucuronide; glucuronide-conjugate of 3-methoxy-acetaminophen; Gliclazide; glucuronide-thiomethyl-acetaminophen conjugate; ibuprofen-S; ibuprofen acyl glucuronide; 3'-hydroxy-iso-delta-4',5'-hydroxy acid form of lovastatin; Losartan-E3174/ losartan-M6; Losartan; Losartan-N1-glucuronide; Losartan-M1; Losartan-M2; Losartan-M4 (glucuronide derivative); Losartan-M5; Losartan-N2-glucuronide / Losartan-M7; lovastatin lactone form; Midazolam-glucuronide; acetaminophen-mercapturate-conjugate/N-acetyl-cysteine-acetaminophen; Methyl-hydroxy-gliclazide; N-desmethyl-rosuvastatin; lactone form of nifedipine; Nitropyridine metabolite of nifedipine; oxypurinol-1-riboside; oxypurinol-7-riboside; des-isoproylpropionic-acid-fluvastatin; pitavastatin; pitavastatin-lactone; pitavastatin-M3; pravastatin glucuronide; rosuvastatin; rosuvastatin-5S-lactone; sulphate-conjugate-3-methoxy-acetaminophen; simvastatin lactone form; simvastatin dihydroxy acid form; sulphate-conjugate of thiomethyl-acetaminophen; threo-isomer of fluvastain; trans-lactone-fluvastatin; Torasemide; Torasemide-M1; Torasemide-M3; Torasemide-M5; triol metabolite of pravastatin; thiomethyl-sulphoxide-acetaminophen-glucuronide; thiomethyl-sulphoxide-acetaminophen-sulphate; 1-alpha,25-dihydroxyvitamin D2; 1-acylglycerol-chylomicron pool; 1,2-diacylglycerol-VLDL pool; fatty acid-uptake pool; (11Z,14Z)-eicosadienoic acid; (13Z)-octadecenoic acid; (7Z)-octadecenoic acid; 10,13,16,19-docosatetraenoic acid; 7-palmitoleic acid; 9-heptadecylenic acid; nonadecylic acid; tridecylic acid; ximenic acid; bile-PC pool; carbonate; 20-hydroxy-arachidonate; N-formyl-L-glutamate; tauro-hyodeoxycholic acid.